A KEGG organism pathway
Organism: Piscibacter tructae 9N8
Derived from the reference map by orthology, which does not show that the pathway is active here.
Only part of this genome's gene assignments is listed here.

[Reactions]
alpha-D-Glucosamine 1-phosphate => N-Acetyl-alpha-D-glucosamine 1-phosphate. Acetyl-CoA + alpha-D-Glucosamine 1-phosphate <=> CoA + N-Acetyl-alpha-D-glucosamine 1-phosphate (R05332, EC 2.3.1.157). Catalysed by bifunctional UDP-N-acetylglucosamine pyrophosphorylase / glucosamine-1-phosphate N-acetyltransferase: glmU (F9N8_20920).
N-Acetyl-alpha-D-glucosamine 1-phosphate => UDP-N-acetyl-alpha-D-glucosamine. UTP + N-Acetyl-alpha-D-glucosamine 1-phosphate <=> Diphosphate + UDP-N-acetyl-alpha-D-glucosamine (R00416, EC 2.7.7.23). Catalysed by bifunctional UDP-N-acetylglucosamine pyrophosphorylase / glucosamine-1-phosphate N-acetyltransferase: glmU.
Sedoheptulose 7-phosphate <=> D-glycero-beta-D-manno-Heptose 7-phosphate (R05645, EC 5.3.1.28). Catalysed by D-sedoheptulose 7-phosphate isomerase: gmhA (F9N8_18480).
Sedoheptulose 7-phosphate <=> D-glycero-alpha-D-manno-Heptose 7-phosphate (R09769, EC 5.3.1.28). Catalysed by D-sedoheptulose 7-phosphate isomerase: gmhA.
alpha-D-Glucose 6-phosphate => D-Glucose 1-phosphate. D-Glucose 1-phosphate <=> alpha-D-Glucose 6-phosphate (R00959, EC 5.4.2.2). Catalysed by phosphoglucomutase: F9N8_00740.
UDP-glucose => UDP-glucuronate. UDP-glucose + H2O + 2 NAD+ <=> UDP-glucuronate + 2 NADH + 2 H+ (R00286, EC 1.1.1.22). Catalysed by UDPglucose 6-dehydrogenase: F9N8_05050.
UDP-glucose <=> UDP-alpha-D-galactose (R00291, EC 5.1.3.2). Catalysed by UDP-glucose 4-epimerase: galE_1 (F9N8_01380), galE_2 (F9N8_19140).

The pathway described above: Biosynthesis of nucleotide sugars - Piscibacter tructae 9N8
KEGG pathway ptra01250
Class: Pathway map
